AGORA2 Actinobacillus pleuropneumoniae serovar 2 str 4226: Beta-alanine metabolism
Organism: Actinobacillus pleuropneumoniae serovar 2 str 4226
7 reactions and 12 genes.

1. Aminobutyraldehyde Dehydrogenase (ABUTD), EC 1.2.1.-, 1.2.1.19, 1.2.1.3
   4-Aminobutanal + Water + Nicotinamide adenine dinucleotide → 4-Aminobutanoate + 2 proton + Nicotinamide adenine dinucleotide - reduced  (cytosol)
   Genes: (APP2_RS00545 or WP_005602934.1) or (APP2_RS06520 or WP_005619186.1 or asd or APP2_RS00750)

2. 4-Aminobutyraldehyde:nad[c]+ oxidoreductase (ABUTR), EC 1.2.1.3
   4-Aminobutanal + Water + Nicotinamide adenine dinucleotide phosphate ⇌ 4-Aminobutanoate + 2 proton + Nicotinamide adenine dinucleotide phosphate - reduced  (cytosol)
   Genes: APP2_RS00545 or WP_005602934.1

3. beta-Alanyl-CoA cmmonia-lyase (BACOAAL)
   beta-Alanyl-CoA ⇌ proton + Ammonium + acryloyl-CoA(4-)  (cytosol)
   Genes: APP2_RS08145 or argH

4. beta-Alanyl-N(pai)-methyl-L-histidine hydrolase (BAMHH)
   Anserine + Water ⇌ 3-Methylhistidine + beta-alanine  (cytosol)
   Genes: WP_005600074.1

5. N-(D-1-carboxyethyl)-beta-alanine:NAD+ oxidoreductase(beta-alanine-forming) (CEBALAOR)
   beta-Alanopine + Water + Nicotinamide adenine dinucleotide ⇌ beta-alanine + proton + Nicotinamide adenine dinucleotide - reduced + Pyruvate  (cytosol)
   Genes: APP2_RS06245

6. N-Acetyl-beta-alanine amidohydrolase (NABALAAH)
   Water + N-Acetyl-beta-alanine ⇌ Acetate + beta-alanine  (cytosol)
   Genes: APP2_RS07830 or nagA

7. Beta-Aminopropion Aldehyde:NAD+ Oxidoreductase (BAMPPALDOX)
   beta-Aminopropion aldehyde + Water + Nicotinamide adenine dinucleotide → beta-alanine + 2 proton + Nicotinamide adenine dinucleotide - reduced  (cytosol)
   Genes: APP2_RS00545 or WP_005602934.1

Genes: APP2_RS00545, WP_005602934.1, APP2_RS06520, WP_005619186.1, asd, APP2_RS00750, APP2_RS08145, argH, WP_005600074.1, APP2_RS06245, APP2_RS07830, nagA